One subsystem of Clostridium ljungdahlii DSM 13528 (matthiaskoenig/cy3sbml), a genome-scale metabolic model of Clostridium ljungdahlii DSM 13528: 3 reactions and 4 genes.

- H+ + Nicotinate + 5-Phospho-alpha-D-ribose 1-diphosphate → Nicotinate D-ribonucleotide + Diphosphate in the cytosol. NAPRTase (EC 2.4.2.11), encoded by CLJU_RS06595.
- ATP + H+ + Nicotinate D-ribonucleotide → Deamino-NAD+ + Diphosphate in the cytosol. Nicotinate-nucleotide adenylyltransferase (EC 2.7.7.1, 2.7.7.18), encoded by CLJU_RS03645.
- 2 H+ + 5-Phospho-alpha-D-ribose 1-diphosphate + Quinolinate → CO2 + Nicotinate D-ribonucleotide + Diphosphate in the cytosol. Nicotinate-nucleotide diphosphorylase (carboxylating) (EC 2.4.2.19), encoded by CLJU_RS12010 or CLJU_RS18750.

Subsystem: Nicotinate and Nicotinamide Metabolism